Ubiquinone and other terpenoid-quinone biosynthesis in Escherichia coli 88 0221
Subsystem of AGORA2 Escherichia coli 88 0221, a genome-scale metabolic model of Escherichia coli 88 0221, version 2.01. It holds 28 reactions and 18 genes.

- 2-Octaprenyl-3-methyl-6-methoxy-1,4-benzoquinone + NADPH + O2 → H2O + NADP+ + 2-Octaprenyl-3-methyl-5-hydroxy-6-methoxy-1,4-benzoquinone in the cytosol. oxidoreductase (EC 1.14.13.-), encoded by 1005397.3.984_16.peg.
- S-Adenosyl-L-methionine + 2-Octaprenyl-3-methyl-5-hydroxy-6-methoxy-1,4-benzoquinone ⇌ S-Adenosyl-L-homocysteine + Ubiquinone-8 in the cytosol. 3-demethylubiquinone-9 3-o-methyltransferase (EC 2.1.1.64), encoded by 1005397.3.2932_11.peg or 1005397.3.2932_11.peg.
- S-Adenosyl-L-homocysteine + Menaquinol 7 + NADP+ → 2-Demethylmenaquinone 7 + S-Adenosyl-L-methionine + NADPH in the cytosol. S-adenosylmethione,2-demthylmenaquinone methyltransferase (menaquinone 7), no gene assigned.
- 2-Demethylmenaquinone 7 + CO2 + NADH + Diphosphate → 1,4-Dihydroxy-2-naphthoate + all-trans-Heptaprenyl diphosphate + NAD+ in the cytosol. 1,4-dihydroxy-2-naphthoate polyprenyltransferase (EC 2.5.1.74), no gene assigned.
- 1,4-Dihydroxy-2-naphthoate + Phytyl diphosphate ⇌ CO2 + Demethylphylloquinone + H+ + Diphosphate in the cytosol. 1,4-dihydroxy-2-naphthoate octaprenyltransferase (EC 2.5.1.74), encoded by WP_001308187.1.
- 1,4-Dihydroxy-2-naphthoate + all-trans-Octaprenyl diphosphate → 2-Demethylmenaquinone 8 + CO2 + H+ + Diphosphate in the cytosol. 1,4-dihydroxy-2-naphthoate octaprenyltransferase, encoded by 1005397.3.4818.peg.
- 2-Demethylmenaquinone 8 + S-Adenosyl-L-methionine ⇌ S-Adenosyl-L-homocysteine + H+ + Menaquinone 8 in the cytosol. S-adenosylmethione:2-demthylmenaquinone methyltransferase (menaquinone 8), encoded by 1005397.3.4712.peg.
- 1,4-Dihydroxy-2-naphthoate + H+ + all-trans-Octaprenyl diphosphate → 2-Demethylmenaquinol 8 + CO2 + Diphosphate in the cytosol. 1,4-dihydroxy-2-naphthoate octaprenyltransferase (EC 2.5.1.74), encoded by WP_001308187.1.
- 2-Demethylmenaquinol 8 + S-Adenosyl-L-methionine → S-Adenosyl-L-homocysteine + H+ + Menaquinol 8 in the cytosol. S-adenosylmethione:2-demthylmenaquinole methyltransferase (menaquinone 8) (EC 2.1.1.163), no gene assigned.
- 2-Octaprenyl-3-methyl-5-hydroxy-6-methoxy-1,4-benzoquinol + S-Adenosyl-L-methionine → S-Adenosyl-L-homocysteine + H+ + Ubiquinol-8 in the cytosol. 3-Dimethylubiquinonol 3-methyltransferase (EC 2.1.1.64), no gene assigned.
- 2-Octaprenyl-6-hydroxyphenol + S-Adenosyl-L-methionine → 2-Octaprenyl-6-methoxyphenol + S-Adenosyl-L-homocysteine + H+ in the cytosol. 2-octaprenyl-6-hydroxyphenol methylase (EC 2.1.1.222, 2.1.1.64), encoded by 1005397.3.2932_11.peg or 1005397.3.2932_11.peg.
- 2-Octaprenyl-6-methoxyphenol + O2 → 2-Octaprenyl-6-methoxy-1,4-benzoquinone + H2O in the cytosol. 2-octaprenyl-6-methoxyphenol hydroxylase (EC 1.14.13.-), encoded by 1005397.3.3691.peg.
- 2-Octaprenyl-6-methoxyphenol + 2 ATP + 3 H2O + NAD+ → 2-Octaprenyl-6-methoxy-1,4-benzoquinol + 2 ADP + 3 H+ + NADH + 2 phosphate in the cytosol. 2-octaprenyl-6-methoxyphenol hydroxylase (anaerobic) (EC 1.14.13.-), no gene assigned.
- 2-Octaprenyl-6-methoxy-1,4-benzoquinol + S-Adenosyl-L-methionine → 2-Octaprenyl-3-methyl-6-methoxy- 1,4-benzoquinol + S-Adenosyl-L-homocysteine + H+ in the cytosol. 2-Octaprenyl-6-methoxy-benzoquinol methylase (EC 2.1.1.201), no gene assigned.
- 2-Octaprenyl-3-methyl-6-methoxy- 1,4-benzoquinol + 2 ATP + 3 H2O + NAD+ → 2-Octaprenyl-3-methyl-5-hydroxy-6-methoxy-1,4-benzoquinol + 2 ADP + 3 H+ + NADH + 2 phosphate in the cytosol. 2-Octaprenyl-3-methyl-6-methoxy-1,4-benzoquinol hydroxylase (anaerobic) (EC 1.14.13.-), no gene assigned.
- chorismate → 4-hydroxybenzoate + Pyruvate in the cytosol. Chorismate pyruvate lyase (EC 4.1.3.40), encoded by 1005397.3.4929_1.peg.
- 4-hydroxybenzoate + all-trans-Octaprenyl diphosphate → 3-Octaprenyl-4-hydroxybenzoate + Diphosphate in the cytosol. Hydroxybenzoate octaprenyltransferase (EC 2.5.1.39), encoded by 1005397.3.4930_4.peg.
- 3-Octaprenyl-4-hydroxybenzoate + H+ → 2-Octaprenylphenol + CO2 in the cytosol. Octaprenyl-hydroxybenzoate decarboxylase (EC 4.1.1.-), encoded by 1005397.3.4720_6.peg.
- 2-Octaprenylphenol + 2 ATP + 3 H2O + NAD+ → 2-Octaprenyl-6-hydroxyphenol + 2 ADP + 3 H+ + NADH + 2 phosphate in the cytosol. 2-Octaprenylphenol hydroxylase (anaerobic), no gene assigned.
- 2-Oxoglutarate + H+ + Isochorismate ⇌ 2-Succinyl-6-hydroxy-2,4-cyclohexadiene-1-carboxylate + CO2 + Pyruvate in the cytosol. 2 succinyl 6 hydroxy 2 4 cyclohexadiene 1 carboxylate synthase (EC 4.2.99.20, 2.2.1.9), no gene assigned.
- 2-Succinyl-6-hydroxy-2,4-cyclohexadiene-1-carboxylate → H2O + o-Succinylbenzoate in the cytosol. O-succinylbenzoate-CoA synthase (EC 4.2.1.-), encoded by 1005397.3.2966.peg.
- ATP + CoA + o-Succinylbenzoate → AMP + Diphosphate + O-Succinylbenzoyl-CoA in the cytosol. o-succinylbenzoate-CoA ligase (EC 6.2.1.26), encoded by 1005397.3.2965.peg.
- H+ + O-Succinylbenzoyl-CoA → 1,4-Dihydroxy-2-naphthoyl-CoA + H2O in the cytosol. 1,4-dihydroxy-2-naphthoyl-CoA synthase, encoded by BD07_RS09810.
- 1,4-Dihydroxy-2-naphthoyl-CoA + H2O → CoA + 1,4-Dihydroxy-2-naphthoate + H+ in the cytosol. 1,4-dihydroxy-2-naphthoyl-CoA hydrolase, encoded by 1005397.3.2215.peg.
- O-Succinylbenzoyl-CoA → CoA + 1,4-Dihydroxy-2-naphthoate in the cytosol. naphthoate synthase (EC 4.1.3.36), encoded by 1005397.3.2967.peg.
- chorismate ⇌ Isochorismate in the cytosol. isochorismate synthase (EC 5.4.99.6), encoded by 1005397.3.907.peg or 1005397.3.2970.peg.
- 2-Oxoglutarate + H+ + Isochorismate → 2-Succinyl-5-enolpyruvyl-6-hydroxy-3-cyclohexene-1-carboxylate + CO2 in the cytosol. 2-succinyl-5-enolpyruvyl-6-hydroxy-3-cyclohexene-1-carboxylic-acid synthase (EC 2.2.1.9), encoded by 1005397.3.2969.peg.
- 2-Succinyl-5-enolpyruvyl-6-hydroxy-3-cyclohexene-1-carboxylate → 2-Succinyl-6-hydroxy-2,4-cyclohexadiene-1-carboxylate + Pyruvate in the cytosol. 2-succinyl-6-hydroxy-2,4-cyclohexadiene-1-carboxylate synthase (EC 4.2.99.20), encoded by 1005397.3.2968.peg.

Genes: 1005397.3.984_16.peg, 1005397.3.3691.peg, 1005397.3.4712.peg, 1005397.3.4929_1.peg, WP_001308187.1, 1005397.3.4818.peg, BD07_RS09810, 1005397.3.2932_11.peg, 1005397.3.4930_4.peg, 1005397.3.907.peg, 1005397.3.2970.peg, 1005397.3.2215.peg, 1005397.3.2967.peg, 1005397.3.4720_6.peg, 1005397.3.2969.peg, 1005397.3.2968.peg, 1005397.3.2965.peg, 1005397.3.2966.peg